S63_minglc_871_04-11-2021 (andreas-wagner-uzh/community-assembly-2022): Butanoate metabolism
Organism: an organism or community that the file does not name
4 reactions.
The model file names no subsystems; reactions are grouped by the subsystem or pathway that their identifiers have in BiGG, VMH, KEGG or MetaCyc, so a group may be only a fragment of its pathway.

reaction | equation | compartment | EC | gene rule | PMID
(R)-Malate hydro-lyase | mal-D ⇌ H2O + Maleate | cytosol | - | - | -
Butanoate:CoA ligase (AMP-forming) | ATP + CoA + but → PPi + AMP + btcoa | cytosol | - | - | -
Acetoacetyl-CoA hydrolase | H2O + aacoa → CoA + acac | cytosol | - | - | -
2-Hydroxyglutarate:(acceptor) 2-oxidoreductase | 2-Oxoglutarate + fadh2 → FAD + 2-Hydroxyglutarate | cytosol | - | - | -